A KEGG organism pathway
Organism: Mesoterricola sediminis (Prokaryotes > Bacteria > Acidobacteriota > Mesoterricola) (part 2 of 2)
Projected from a reference pathway through KEGG orthologs, so not all of it need apply to this organism.

## Further reactions
* Pyruvate <=> Phosphoenolpyruvate. ATP + Pyruvate <=> ADP + Phosphoenolpyruvate (R00200, EC 2.7.1.40). Catalysed by pyruvate kinase: METESE_15550.
* Pyruvate <=> Acetyl-CoA. Pyruvate + CoA + NAD+ <=> Acetyl-CoA + CO2 + NADH + H+ (R00209, EC 1.2.1.104). Catalysed by pyruvate dehydrogenase E1 component subunit beta: METESE_34940; dihydrolipoyl dehydrogenase: METESE_35790.
* Succinate semialdehyde <=> Succinate. Succinate semialdehyde + NAD+ + H2O <=> Succinate + NADH + H+ (R00713, EC 1.2.1.16). Catalysed by succinate-semialdehyde dehydrogenase / glutarate-semialdehyde dehydrogenase: davD.
* Succinate semialdehyde <=> Succinate. Succinate semialdehyde + NADP+ + H2O <=> Succinate + NADPH + H+ (R00714, EC 1.2.1.16, 1.2.1.79). Catalysed by succinate-semialdehyde dehydrogenase / glutarate-semialdehyde dehydrogenase: davD.
* (S)-3-Hydroxybutanoyl-CoA <=> Acetoacetyl-CoA. (S)-3-Hydroxybutanoyl-CoA + NADP+ <=> Acetoacetyl-CoA + NADPH + H+ (R01976, EC 1.1.1.157). Catalysed by 3-hydroxybutyryl-CoA dehydrogenase: METESE_04130.
* Oxaloacetate <=> Phosphoenolpyruvate. GTP + Oxaloacetate <=> GDP + Phosphoenolpyruvate + CO2 (R00431, EC 4.1.1.32). Catalysed by phosphoenolpyruvate carboxykinase (GTP): pckG (METESE_05700).
* Oxaloacetate <=> Phosphoenolpyruvate. ITP + Oxaloacetate <=> IDP + Phosphoenolpyruvate + CO2 (R00726, EC 4.1.1.32). Catalysed by phosphoenolpyruvate carboxykinase (GTP): pckG.
* L-Glutamate <=> L-Glutamine. 2 L-Glutamate + 2 Oxidized ferredoxin <=> L-Glutamine + 2-Oxoglutarate + 2 Reduced ferredoxin + 2 H+ (R00021, EC 1.4.7.1). Catalysed by glutamate synthase (ferredoxin): METESE_00650.
* L-Glutamate <=> L-Glutamine. 2 L-Glutamate + NADP+ <=> L-Glutamine + 2-Oxoglutarate + NADPH + H+ (R00114, EC 1.4.1.13). Catalysed by glutamate synthase (NADPH) small chain: METESE_06730.
* L-Glutamate <=> 2-Oxoglutarate. L-Glutamate + NAD+ + H2O <=> 2-Oxoglutarate + Ammonia + NADH + H+ (R00243, EC 1.4.1.3). Catalysed by glutamate dehydrogenase (NAD(P)+): gdhA, METESE_32080.
* 2-Oxoglutarate <=> Succinyl-CoA. 2-Oxoglutarate + CoA + NAD+ <=> Succinyl-CoA + CO2 + NADH + H+ (R08549, EC 1.2.1.105). Catalysed by 2-oxoglutarate dehydrogenase E1 component: METESE_01250; dihydrolipoyl dehydrogenase: METESE_35790; 2-oxoglutarate dehydrogenase E2 component (dihydrolipoamide succinyltransferase): METESE_15030.
* L-Glutamate <=> L-Glutamyl-tRNA(Glu). tRNA(Glu) + L-Glutamate + ATP <=> L-Glutamyl-tRNA(Glu) + Diphosphate + AMP (R05578, EC 6.1.1.17). Catalysed by glutamyl-tRNA synthetase: gltX (METESE_36210).
* L-Glutamyl-tRNA(Glu) <=> (S)-4-Amino-5-oxopentanoate. L-Glutamyl-tRNA(Glu) + NADPH + H+ <=> (S)-4-Amino-5-oxopentanoate + tRNA(Glu) + NADP+ (R04109, EC 1.2.1.70). Catalysed by glutamyl-tRNA reductase: METESE_28180.
* (S)-4-Amino-5-oxopentanoate <=> 5-Aminolevulinate. 5-Aminolevulinate <=> (S)-4-Amino-5-oxopentanoate (R02272, EC 5.4.3.8). Catalysed by glutamate-1-semialdehyde 2,1-aminomutase: hemL (METESE_28140).
* 5-Aminolevulinate <=> Porphobilinogen. 2 5-Aminolevulinate <=> Porphobilinogen + 2 H2O (R00036, EC 4.2.1.24). Catalysed by porphobilinogen synthase: METESE_28150.
* Porphobilinogen <=> Hydroxymethylbilane. 4 Porphobilinogen + H2O <=> Hydroxymethylbilane + 4 Ammonia (R00084, EC 2.5.1.61). Catalysed by hydroxymethylbilane synthase: hemC (METESE_28170).
* Isocitrate <=> Glyoxylate. Isocitrate <=> Succinate + Glyoxylate (R00479, EC 4.1.3.1). Catalysed by isocitrate/methylisocitrate lyase: METESE_17120.
* Isocitrate <=> 2-Oxoglutarate. Isocitrate + NAD+ <=> 2-Oxoglutarate + CO2 + NADH + H+ (R00709, EC 1.1.1.41). Catalysed by isocitrate dehydrogenase (NAD+): METESE_02250.
* Glycerone phosphate <=> Methylglyoxal. Glycerone phosphate <=> Methylglyoxal + Orthophosphate (R01016, EC 4.2.3.3). Catalysed by methylglyoxal synthase: mgsA (METESE_16220).
* D-Fructose 6-phosphate <=> D-Fructose 1,6-bisphosphate. Diphosphate + D-Fructose 6-phosphate <=> Orthophosphate + D-Fructose 1,6-bisphosphate (R00764, EC 2.7.1.90). Catalysed by ATP-dependent phosphofructokinase / diphosphate-dependent phosphofructokinase: pfk-2, pfp, pfk-1.
* D-Ribose 5-phosphate <=> 5-Phospho-alpha-D-ribose 1-diphosphate. ATP + D-Ribose 5-phosphate <=> AMP + 5-Phospho-alpha-D-ribose 1-diphosphate (R01049, EC 2.7.6.1). Catalysed by ribose-phosphate pyrophosphokinase: prs (METESE_03450).
* Glutaconyl-1-CoA <=> Crotonoyl-CoA. Glutaconyl-1-CoA <=> Crotonoyl-CoA + CO2 (R03028, EC 1.3.8.6, 7.2.4.5). Catalysed by glutaconyl-CoA/methylmalonyl-CoA decarboxylase subunit gamma: METESE_02580, METESE_10950.
* L-Serine <=> O-Acetyl-L-serine. L-Serine + Acetyl-CoA <=> O-Acetyl-L-serine + CoA (R00586, EC 2.3.1.30). Catalysed by serine O-acetyltransferase: METESE_08270.
* Hydrogen sulfide + O-Acetyl-L-serine <=> Acetate + L-Cysteine. O-Acetyl-L-serine + Hydrogen sulfide <=> L-Cysteine + Acetate (R00897, EC 2.5.1.47). Catalysed by cysteine synthase: METESE_22700, METESE_35190.
* L-Serine <=> 5,10-Methylenetetrahydromethanopterin. L-Serine + 5,6,7,8-Tetrahydromethanopterin <=> 5,10-Methylenetetrahydromethanopterin + Glycine + H2O (R09099, EC 2.1.2.1). Catalysed by glycine hydroxymethyltransferase: glyA.
* 2-Phospho-D-glycerate <=> 3-Phospho-D-glycerate (R01518, EC 5.4.2.12). Catalysed by 2,3-bisphosphoglycerate-independent phosphoglycerate mutase: gpmI (METESE_32790).
* alpha-D-Glucose 6-phosphate <=> beta-D-Fructose 6-phosphate (R02740, EC 5.3.1.9). Catalysed by glucose-6-phosphate isomerase: pgi.
* Homogentisate <=> 4-Maleylacetoacetate. Homogentisate + Oxygen <=> 4-Maleylacetoacetate (R02519, EC 1.13.11.5). Catalysed by homogentisate 1,2-dioxygenase: hmgA (METESE_10750).
* 4-Hydroxybenzoate <=> Phenol. 4-Hydroxybenzoate <=> Phenol + CO2 (R01238, EC 4.1.1.61). Catalysed by vanillate/4-hydroxybenzoate decarboxylase subunit C: METESE_10000; flavin prenyltransferase: ubiX (METESE_09040), METESE_09970; vanillate/4-hydroxybenzoate decarboxylase subunit D: METESE_10010.
* Formate <=> CO2. Formate + NAD+ <=> H+ + CO2 + NADH (R00519, EC 1.17.1.9). Catalysed by formate dehydrogenase iron-sulfur subunit: METESE_33090.
* L-Aspartate 4-semialdehyde <=> (2S,4S)-4-Hydroxy-2,3,4,5-tetrahydrodipicolinate. L-Aspartate 4-semialdehyde + Pyruvate <=> (2S,4S)-4-Hydroxy-2,3,4,5-tetrahydrodipicolinate + H2O (R10147, EC 4.3.3.7). Catalysed by 4-hydroxy-tetrahydrodipicolinate synthase: dapA (METESE_07470).
* 3-Hydroxypimeloyl-CoA <=> 3-Oxopimeloyl-CoA. 3-Hydroxypimeloyl-CoA + NAD+ <=> 3-Oxopimeloyl-CoA + NADH + H+ (R05305, EC 1.1.1.35). Catalysed by 3-hydroxyacyl-CoA dehydrogenase / enoyl-CoA hydratase / 3-hydroxybutyryl-CoA epimerase / enoyl-CoA isomerase: fadB.
* 3-Oxopimeloyl-CoA <=> Glutaryl-CoA. 3-Oxopimeloyl-CoA + CoA <=> Glutaryl-CoA + Acetyl-CoA (R05586, EC 2.3.1.16). Catalysed by acetyl-CoA acyltransferase: fadA.
* Xanthine <=> Urate. Xanthine + NAD+ + H2O <=> Urate + NADH + H+ (R02103, EC 1.17.1.4). Catalysed by xanthine dehydrogenase molybdenum-binding subunit: METESE_17160; xanthine dehydrogenase FAD-binding subunit: METESE_17170; xanthine dehydrogenase iron-sulfur-binding subunit: METESE_17180.
* Ammonia <=> L-Glutamine. ATP + L-Glutamate + Ammonia <=> ADP + Orthophosphate + L-Glutamine (R00253, EC 6.3.1.2). Catalysed by glutamine synthetase: METESE_02300, METESE_34640, glnA (METESE_36770).
* Acrylic acid <=> Acrylamide. Acrylic acid + Ammonia <=> Acrylamide + H2O (R05551, EC 3.5.1.4). Catalysed by amidase: METESE_05600.
* Acrylic acid <=> Propanoate (R13556, EC 1.3.-.-). Catalysed by acrylate reductase flavoprotein subunit: METESE_19650, METESE_25360.
* 3'-Phosphoadenylyl sulfate <=> Adenylyl sulfate. 3'-Phosphoadenylyl sulfate + H2O <=> Adenylyl sulfate + Orthophosphate (R00508, EC 3.1.3.7). Catalysed by bifunctional oligoribonuclease and PAP phosphatase NrnA: METESE_25950.
* Thiosulfate <=> Sulfite. Thiosulfate + Cyanide ion <=> Sulfite + Thiocyanate (R01931, EC 2.8.1.1). Catalysed by thiosulfate/3-mercaptopyruvate sulfurtransferase: METESE_24650; thiosulfate sulfurtransferase: METESE_03300.
* Thiosulfate <=> Hydrogen sulfide. Thiosulfate + Menaquinol <=> Sulfite + Hydrogen sulfide + Menaquinone (R10149, EC 1.8.5.5). Catalysed by thiosulfate reductase / polysulfide reductase chain A: METESE_23180.
* Carbamoyl phosphate <=> Ammonia + CO2. ATP + Ammonia + HCO3- <=> ADP + Carbamoyl phosphate + H2O (R00150, EC 2.7.2.2). Catalysed by carbamate kinase: METESE_06740, METESE_22170.
* D-Glucose 1-phosphate <=> UDP-glucose. UTP + D-Glucose 1-phosphate <=> Diphosphate + UDP-glucose (R00289, EC 2.7.7.9). Catalysed by UTP--glucose-1-phosphate uridylyltransferase: METESE_37090.
* UDP-glucose <=> UDP-glucuronate. UDP-glucose + H2O + 2 NAD+ <=> UDP-glucuronate + 2 NADH + 2 H+ (R00286, EC 1.1.1.22). Catalysed by UDPglucose 6-dehydrogenase: METESE_01810, ugd (METESE_15960).
* Ethanol <=> Acetaldehyde. Ethanol + NADP+ <=> Acetaldehyde + NADPH + H+ (R00746, EC 1.1.1.2). Catalysed by alcohol dehydrogenase (NADP+): METESE_34490.
* Ethanol <=> Acetaldehyde. Ethanol + NAD+ <=> Acetaldehyde + NADH + H+ (R00754, EC 1.1.1.1). Catalysed by acetaldehyde dehydrogenase / alcohol dehydrogenase: METESE_15660.
* D-Fructose 1-phosphate <=> Glycerone phosphate. D-Fructose 1-phosphate <=> Glycerone phosphate + D-Glyceraldehyde (R02568, EC 4.1.2.13). Catalysed by fructose-bisphosphate aldolase, class II: fba; fructose-bisphosphate aldolase, class I: METESE_14260.
* beta-D-Glucose <=> beta-D-Glucose 6-phosphate. ATP + beta-D-Glucose <=> ADP + beta-D-Glucose 6-phosphate (R01600, EC 2.7.1.2). Catalysed by glucokinase: glk (METESE_08090).
* alpha-D-Glucose <=> alpha-D-Glucose 6-phosphate. ATP + alpha-D-Glucose <=> ADP + alpha-D-Glucose 6-phosphate (R01786, EC 2.7.1.2). Catalysed by glucokinase: glk.
* D-Glucose 1-phosphate <=> alpha-D-Glucose 6-phosphate (R00959, EC 5.4.2.2). Catalysed by phosphoglucomutase: METESE_20370.
* Butanal <=> Butanoyl-CoA. Butanal + CoA + NAD+ <=> Butanoyl-CoA + NADH + H+ (R01172, EC 1.2.1.10). Catalysed by acetaldehyde dehydrogenase / alcohol dehydrogenase: METESE_15660.
* Butanoyl-CoA <=> Crotonoyl-CoA. Butanoyl-CoA + FAD <=> FADH2 + Crotonoyl-CoA (R01175, EC 1.3.8.1). Catalysed by butyryl-CoA dehydrogenase: METESE_04180, METESE_10630.
* Benzoyl phosphate <=> Benzoate. Benzoyl phosphate + H2O <=> Benzoate + Orthophosphate (R01421, EC 3.6.1.7). Catalysed by acylphosphatase: METESE_29910.
* L-Homoserine <=> O-Phospho-L-homoserine. ATP + L-Homoserine <=> ADP + O-Phospho-L-homoserine (R01771, EC 2.7.1.39). Catalysed by homoserine kinase: thrB (METESE_20810).
* O-Phospho-L-homoserine <=> L-Threonine. O-Phospho-L-homoserine + H2O <=> L-Threonine + Orthophosphate (R01466, EC 4.2.3.1). Catalysed by threonine synthase: thrC (METESE_20800), METESE_37360.
* L-Threonine <=> Glycine. L-Threonine <=> Glycine + Acetaldehyde (R00751, EC 4.1.2.48). Catalysed by threonine aldolase: ltaA (METESE_18450).
* L-Homoserine <=> L-Aspartate 4-semialdehyde. L-Homoserine + NAD+ <=> L-Aspartate 4-semialdehyde + NADH + H+ (R01773, EC 1.1.1.3). Catalysed by bifunctional aspartokinase / homoserine dehydrogenase 1: thrA.
* L-Homoserine <=> L-Aspartate 4-semialdehyde. L-Homoserine + NADP+ <=> L-Aspartate 4-semialdehyde + NADPH + H+ (R01775, EC 1.1.1.3). Catalysed by bifunctional aspartokinase / homoserine dehydrogenase 1: thrA.
* L-Homoserine <=> O-Succinyl-L-homoserine. Succinyl-CoA + L-Homoserine <=> CoA + O-Succinyl-L-homoserine (R01777, EC 2.3.1.46). Catalysed by homoserine O-acetyltransferase/O-succinyltransferase: metX (METESE_02190).
* N-Succinyl-LL-2,6-diaminoheptanedioate <=> LL-2,6-Diaminoheptanedioate. N-Succinyl-LL-2,6-diaminoheptanedioate + H2O <=> Succinate + LL-2,6-Diaminoheptanedioate (R02734, EC 3.5.1.18). Catalysed by succinyl-diaminopimelate desuccinylase: argE (METESE_07430).
* LL-2,6-Diaminoheptanedioate <=> meso-2,6-Diaminoheptanedioate (R02735, EC 5.1.1.7). Catalysed by diaminopimelate epimerase: dapF (METESE_37870).
* meso-2,6-Diaminoheptanedioate <=> L-Lysine. meso-2,6-Diaminoheptanedioate <=> L-Lysine + CO2 (R00451, EC 4.1.1.20). Catalysed by diaminopimelate decarboxylase: lysA (METESE_07440), METESE_28600.
* L-Fuculose 1-phosphate <=> (S)-Lactaldehyde + Glycerone phosphate. L-Fuculose 1-phosphate <=> Glycerone phosphate + (S)-Lactaldehyde (R02262, EC 4.1.2.17). Catalysed by L-fuculose-phosphate aldolase: METESE_09280.
* D-Fructose <=> D-Fructose 1-phosphate. Protein N(pi)-phospho-L-histidine + D-Fructose <=> Protein histidine + D-Fructose 1-phosphate (R03232, EC 2.7.1.202). Catalysed by fructose PTS system EIIB component: METESE_30710.
* D-Allose 6-phosphate <=> D-Allulose 6-phosphate (R09030, EC 5.3.1.6). Catalysed by ribose 5-phosphate isomerase B: rpiB.
* 3-Hydroxy-3-(4-methylpent-3-en-1-yl)glutaryl-CoA <=> 7-Methyl-3-oxo-6-octenoyl-CoA. 3-Hydroxy-3-(4-methylpent-3-en-1-yl)glutaryl-CoA <=> 7-Methyl-3-oxo-6-octenoyl-CoA + Acetate (R08090, EC 4.1.3.4). Catalysed by hydroxymethylglutaryl-CoA lyase: hmgL (METESE_02260).
* 7-Methyl-3-oxo-6-octenoyl-CoA <=> 5-Methylhex-4-enoyl-CoA + Acetyl-CoA. 7-Methyl-3-oxo-6-octenoyl-CoA + CoA <=> 5-Methylhex-4-enoyl-CoA + Acetyl-CoA (R08091, EC 2.3.1.16). Catalysed by acetyl-CoA acyltransferase: fadA.
* (2E)-5-Methylhexa-2,4-dienoyl-CoA <=> 3-Hydroxy-5-methylhex-4-enoyl-CoA. (2E)-5-Methylhexa-2,4-dienoyl-CoA + H2O <=> 3-Hydroxy-5-methylhex-4-enoyl-CoA (R08093, EC 4.2.1.17). Catalysed by 3-hydroxyacyl-CoA dehydrogenase / enoyl-CoA hydratase / 3-hydroxybutyryl-CoA epimerase / enoyl-CoA isomerase: fadB.
* 3-Hydroxy-5-methylhex-4-enoyl-CoA <=> 5-Methyl-3-oxo-4-hexenoyl-CoA. 3-Hydroxy-5-methylhex-4-enoyl-CoA + NAD+ <=> 5-Methyl-3-oxo-4-hexenoyl-CoA + NADH + H+ (R08094, EC 1.1.1.35). Catalysed by 3-hydroxyacyl-CoA dehydrogenase / enoyl-CoA hydratase / 3-hydroxybutyryl-CoA epimerase / enoyl-CoA isomerase: fadB.
* 5-Methyl-3-oxo-4-hexenoyl-CoA <=> 3-Methylcrotonyl-CoA. 5-Methyl-3-oxo-4-hexenoyl-CoA + CoA <=> 3-Methylcrotonyl-CoA + Acetyl-CoA (R08095, EC 2.3.1.16). Catalysed by acetyl-CoA acyltransferase: fadA.
* O-Phospho-L-serine <=> 3-Phosphonooxypyruvate. O-Phospho-L-serine + 2-Oxoglutarate <=> 3-Phosphonooxypyruvate + L-Glutamate (R04173, EC 2.6.1.52). Catalysed by phosphoserine aminotransferase: serC (METESE_11380).
* 2,3,4,5-Tetrahydrodipicolinate <=> (2S,4S)-4-Hydroxy-2,3,4,5-tetrahydrodipicolinate. 2,3,4,5-Tetrahydrodipicolinate + NAD+ + H2O <=> (2S,4S)-4-Hydroxy-2,3,4,5-tetrahydrodipicolinate + NADH + H+ (R04198, EC 1.17.1.8). Catalysed by 4-hydroxy-tetrahydrodipicolinate reductase: dapB (METESE_07480).
* 2,3,4,5-Tetrahydrodipicolinate <=> (2S,4S)-4-Hydroxy-2,3,4,5-tetrahydrodipicolinate. 2,3,4,5-Tetrahydrodipicolinate + NADP+ + H2O <=> (2S,4S)-4-Hydroxy-2,3,4,5-tetrahydrodipicolinate + NADPH + H+ (R04199, EC 1.17.1.8). Catalysed by 4-hydroxy-tetrahydrodipicolinate reductase: dapB.
* 2,3,4,5-Tetrahydrodipicolinate <=> N-Succinyl-2-L-amino-6-oxoheptanedioate. Succinyl-CoA + 2,3,4,5-Tetrahydrodipicolinate + H2O <=> CoA + N-Succinyl-2-L-amino-6-oxoheptanedioate (R04365, EC 2.3.1.117). Catalysed by 2,3,4,5-tetrahydropyridine-2,6-dicarboxylate N-succinyltransferase: dapD (METESE_07460).
* N-Succinyl-LL-2,6-diaminoheptanedioate <=> N-Succinyl-2-L-amino-6-oxoheptanedioate. N-Succinyl-LL-2,6-diaminoheptanedioate + 2-Oxoglutarate <=> N-Succinyl-2-L-amino-6-oxoheptanedioate + L-Glutamate (R04475, EC 2.6.1.17). Catalysed by acetylornithine/N-succinyldiaminopimelate aminotransferase: argD (METESE_28890).
* Chloroacetaldehyde <=> Chloroacetic acid. Chloroacetaldehyde + NAD+ + H2O <=> Chloroacetic acid + NADH + H+ (R05286, EC 1.2.1.3). Catalysed by aldehyde dehydrogenase (NAD+): METESE_04820.
* trans-3-Chloro-2-propene-1-ol <=> trans-3-Chloroallyl aldehyde. trans-3-Chloro-2-propene-1-ol + NAD+ <=> trans-3-Chloroallyl aldehyde + NADH + H+ (R05233, EC 1.1.1.1). Catalysed by acetaldehyde dehydrogenase / alcohol dehydrogenase: METESE_15660.
* trans-3-Chloroallyl aldehyde <=> trans-3-Chloroacrylic acid. trans-3-Chloroallyl aldehyde + H2O <=> trans-3-Chloroacrylic acid + 2 H+ (R05237, EC 1.2.1.3). Catalysed by aldehyde dehydrogenase (NAD+): METESE_04820.
* cis-3-Chloro-2-propene-1-ol <=> cis-3-Chloroallyl aldehyde. cis-3-Chloro-2-propene-1-ol + NAD+ <=> cis-3-Chloroallyl aldehyde + NADH + H+ (R05234, EC 1.1.1.1). Catalysed by acetaldehyde dehydrogenase / alcohol dehydrogenase: METESE_15660.
* cis-3-Chloroallyl aldehyde <=> cis-3-Chloroacrylic acid. cis-3-Chloroallyl aldehyde + H2O <=> cis-3-Chloroacrylic acid + 2 H+ (R05238, EC 1.2.1.3). Catalysed by aldehyde dehydrogenase (NAD+): METESE_04820.
* Benzoylacetyl-CoA <=> Benzoyl-CoA. Benzoylacetyl-CoA + CoA <=> Benzoyl-CoA + Acetyl-CoA (R05506, EC 2.3.1.16). Catalysed by acetyl-CoA acyltransferase: fadA.
* Lactoyl-CoA <=> (S)-Lactate. Lactoyl-CoA + Acetate <=> (S)-Lactate + Acetyl-CoA (R05508, EC 2.8.3.1). Catalysed by propionate CoA-transferase: METESE_33190.
* 1-Hydroxymethylnaphthalene <=> 1-Naphthaldehyde. 1-Hydroxymethylnaphthalene + NAD+ <=> 1-Naphthaldehyde + NADH + H+ (R06917, EC 1.1.1.1). Catalysed by acetaldehyde dehydrogenase / alcohol dehydrogenase: METESE_15660.
* (2-Naphthyl)methanol <=> 2-Naphthaldehyde. (2-Naphthyl)methanol + NAD+ <=> 2-Naphthaldehyde + NADH + H+ (R06927, EC 1.1.1.1). Catalysed by acetaldehyde dehydrogenase / alcohol dehydrogenase: METESE_15660.
* 2-Phenylacetamide <=> Phenylacetic acid. 2-Phenylacetamide + H2O <=> Phenylacetic acid + Ammonia (R02540, EC 3.5.1.4). Catalysed by amidase: METESE_05600.
* 3-Hydroxy-5-oxohexanoate <=> 3-Hydroxy-5-oxohexanoyl-CoA. 3-Hydroxy-5-oxohexanoate + Acetyl-CoA <=> 3-Hydroxy-5-oxohexanoyl-CoA + Acetate (R07832, EC 2.8.3.8). Catalysed by acetate CoA/acetoacetate CoA-transferase alpha subunit: scoA (METESE_35100); acetate CoA/acetoacetate CoA-transferase beta subunit: scoB (METESE_35110).
* Benzamide <=> Benzoate. Benzamide + H2O <=> Benzoate + Ammonia (R05590, EC 3.5.1.4). Catalysed by amidase: METESE_05600.
* 2,4-Diamino-6-nitrotoluene <=> 2,4-Diamino-6-hydroxylaminotoluene (R08034, EC 1.12.99.6). Catalysed by anaerobic carbon-monoxide dehydrogenase iron sulfur subunit: METESE_01080; hydrogenase large subunit: METESE_27080; hydrogenase small subunit: METESE_27070.
* Links (R)-(+)-Citronellal and Citronellate. (R)-(+)-Citronellal + NAD+ + H2O <=> Citronellate + NADH + H+ (R08087, EC 1.2.1.-). Catalysed by citronellol/citronellal dehydrogenase: METESE_32240.
* Links (S)-(-)-Citronellal and Citronellate. (S)-(-)-Citronellal + NAD+ + H2O <=> Citronellate + NADH + H+ (R08096, EC 1.2.1.-). Catalysed by citronellol/citronellal dehydrogenase: METESE_32240.
* Gallate <=> 1,2,3-Trihydroxybenzene. Gallate <=> 1,2,3-Trihydroxybenzene + CO2 (R03247, EC 4.1.1.59). Catalysed by gallate decarboxylase subunit C: METESE_10040, METESE_30960.
* Links beta-Citronellol and (R)-(+)-Citronellal. beta-Citronellol + NAD+ <=> (R)-(+)-Citronellal + NADH + H+ (R10125, EC 1.1.1.-). Catalysed by citronellol/citronellal dehydrogenase: METESE_32240.
* Links (-)-Citronellol and (S)-(-)-Citronellal. (-)-Citronellol + NAD+ <=> (S)-(-)-Citronellal + NADH + H+ (R10126, EC 1.1.1.-). Catalysed by citronellol/citronellal dehydrogenase: METESE_32240.
* 2,5-Furandicarboxylate <=> 2-Furoate. 2,5-Furandicarboxylate <=> 2-Furoate + CO2 (R10213). Catalysed by 2,5-furandicarboxylate decarboxylase 2: METESE_30940.
* 3,24-Dioxocholest-4-en-26-oyl-CoA <=> 3-Oxochol-4-en-24-oyl-CoA. 3,24-Dioxocholest-4-en-26-oyl-CoA + CoA <=> 3-Oxochol-4-en-24-oyl-CoA + Propanoyl-CoA (R13467, EC 2.3.1.16). Catalysed by acetyl-CoA acyltransferase: fadA.
* 3,22-Dioxochol-4-en-24-oyl-CoA <=> 3-Oxopregnene-20-carboxyl-CoA. 3,22-Dioxochol-4-en-24-oyl-CoA + CoA <=> 3-Oxopregnene-20-carboxyl-CoA + Acetyl-CoA (R13471, EC 2.3.1.16). Catalysed by acetyl-CoA acyltransferase: fadA.
* 3-[(3aS,4S,5R,7aS)-5-Hydroxy-7a-methyl-1-oxooctahydro-1H-inden-4-yl]-3-oxopropanoyl-CoA <=> (3aS,4S,5R,7aS)-5-Hydroxy-7a-methyl-1-oxooctahydro-1H-indene-4-carboxyl-CoA + Acetyl-CoA. 3-[(3aS,4S,5R,7aS)-5-Hydroxy-7a-methyl-1-oxooctahydro-1H-inden-4-yl]-3-oxopropanoyl-CoA + CoA <=> (3aS,4S,5R,7aS)-5-Hydroxy-7a-methyl-1-oxooctahydro-1H-indene-4-carboxyl-CoA + Acetyl-CoA (R13479, EC 2.3.1.16). Catalysed by acetyl-CoA acyltransferase: fadA.
* 9-Carboxy-6-methyl-3,7-dioxononanoyl-CoA <=> 7-Carboxy-4-methyl-5-oxoheptanoyl-CoA. 9-Carboxy-6-methyl-3,7-dioxononanoyl-CoA + CoA <=> 7-Carboxy-4-methyl-5-oxoheptanoyl-CoA + Acetyl-CoA (R13483, EC 2.3.1.16). Catalysed by acetyl-CoA acyltransferase: fadA.
* 4-Nitrobenzoate <=> 4-Hydroxylaminobenzoate. 4-Nitrobenzoate + 2 NADPH + 2 H+ <=> 4-Hydroxylaminobenzoate + 2 NADP+ + H2O (R13557, EC 1.7.1.-). Catalysed by 4-nitrobenzoate reductase: METESE_13430.

Name of this pathway: Microbial metabolism in diverse environments - Mesoterricola sediminis
KEGG pathway msea01120

## Modules complete in this genome
* Pentose phosphate pathway, non-oxidative phase, fructose-6P => ribose-5P (M00007)
* Phosphate acetyltransferase-acetate kinase pathway, acetyl-CoA => acetate (M00579)
